One subsystem of BiGGr 562_13772, a genome-scale metabolic model of Escherichia coli (genome 562.13772): 9 reactions and 11 genes.
The model file names no subsystems; reactions are grouped by the subsystem or pathway that their identifiers have in BiGG, VMH, KEGG or MetaCyc, so a group may be only a fragment of its pathway.

1. methylglyoxal synthase, EC 4.2.3.3
   glycerone phosphate(2-) → methylglyoxal + phosphate  (cytosol)
   Genes: CBFPGKDP_00765
   Rhea 17937

2. lactoylglutathione lyase, EC 4.4.1.5
   glutathionate(1-) + methylglyoxal → (R)-S-lactoylglutathionate(1-)  (cytosol)
   Genes: CBFPGKDP_01522
   Rhea 19069

3. hydroxyacylglutathione hydrolase, EC 3.1.2.6
   H2O + (R)-S-lactoylglutathionate(1-) → glutathionate(1-) + hydron + (R)-lactate  (cytosol)
   Genes: CBFPGKDP_04840
   Rhea 25245

4. aldose reductase (methylglyoxal), EC 1.1.1, 1.1.1.-
   hydron + methylglyoxal + NADPH(4-) → hydroxyacetone + NADP(3-)  (cytosol)
   Genes: CBFPGKDP_03155 or CBFPGKDP_04835 or CBFPGKDP_01647 or CBFPGKDP_03146 or CBFPGKDP_00129
   Rhea 27986

5. L-Lactaldehyde:NADP+ 1-oxidoreductase, EC 1.1.1.283, 1.2.1.49
   hydron + methylglyoxal + NADPH(4-) → (S)-lactaldehyde + NADP(3-)  (cytosol)
   Rhea 21748

6. D-Lactaldehyde:NAD+ 1-oxidoreductase, EC 1.1.1.78, 1.1.1.79
   hydron + methylglyoxal + NADH(2-) → (R)-lactaldehyde + NAD(1-)  (cytosol)
   Genes: CBFPGKDP_04164
   Rhea 24528

7. aldose reductase (methylglyoxal) (nadh)
   hydron + methylglyoxal + NADH(2-) → hydroxyacetone + NAD(1-)  (cytosol)
   Genes: GAP
   Rhea 35615

8. glyoxalase III, EC 4.2.1.130
   H2O + methylglyoxal → hydron + (R)-lactate  (cytosol)
   Genes: CBFPGKDP_01940
   Rhea 27754

9. Aminoacetone:oxygen oxidoreductase(deaminating)(flavin-containing), EC 1.4.3.21, 1.4.3.4, 1.4.3.6
   ammonioacetone + H2O + dioxygen → hydrogen peroxide + methylglyoxal + ammonium  (cytosol)
   Rhea 28186

Subsystem: Methylglyoxal Metabolism